Biosynthesis of vancomycin group antibiotics in Streptococcus equi subsp. zooepidemicus (strain ATCC 35246 / C74-63)
Subsystem of Path2Models BMID000000142687, a genome-scale metabolic model of Streptococcus equi subsp. zooepidemicus (strain ATCC 35246 / C74-63). It holds 1 reaction and 1 gene.
The model assigns no subsystems; reactions are grouped by the KEGG pathway of their KEGG reaction, so a group may be only a fragment of its pathway. Arrows are two-way because the pipeline did not curate directions.

1. dTDPglucose 4,6-hydro-lyase (MNXR5009_i), EC 4.2.1.46
   H2O + dTDP-4-dehydro-6-deoxy-alpha-D-glucose <-> dTDP-alpha-D-glucose  (intracellular)
   Genes: SeseC_01596